Protein export - Buchnera aphidicola JF99 (Acyrthosiphon pisum)
KEGG pathway bajc03060
Organism: Buchnera aphidicola JF99 (Acyrthosiphon pisum) (Prokaryotes > Bacteria > Enterobacteria > Buchnera)
Derived from the reference map by orthology, which does not show that the pathway is active here.
Class: Genetic Information Processing > Folding, sorting and degradation

## Genes
CWS_01055: preprotein translocase subunit SecA [K03070; EC 7.4.2.8]
CWS_00250: preprotein translocase subunit SecB [K03071]
secE (CWS_00205): preprotein translocase subunit SecE [K03073]
secG (CWS_01995): preprotein translocase subunit SecG [K03075]
secY (CWS_02610): preprotein translocase subunit SecY [K03076]
CWS_01350: signal peptidase I [K03100; EC 3.4.21.89]
lspA (CWS_00775): lipoprotein signal peptidase [K03101; EC 3.4.23.36]
CWS_00120: fused signal recognition particle receptor [K03110]
CWS_00705: preprotein translocase subunit YajC [K03210]
CWS_00080: 60 kDa inner-membrane protein [K03217]
